KBase model GCF_000013765.1: Reactions with no subsystem (part 2 of 2)
Organism: Shewanella denitrificans OS217
194 reactions and 180 genes.

reaction | equation | compartment | EC | gene rule | PMID
15-methyl-3-hydroxy-hexa-decanoyl-ACP hydro-lyase | 15-methyl-3-hydroxy-hexa-decanoyl-ACP => H2O + 15-methyl-trans-hexa-dec-2-enoyl-ACP | cytosol | 4.2.1.0 | - | -
15-methyl-trans-hexa-dec-2-enoyl-ACP:NADP+ oxidoreductase (A-specific) | NADPH + H+ + 15-methyl-trans-hexa-dec-2-enoyl-ACP => NADP + 15-methyl-hexa-decanoyl-ACP | cytosol | 1.3.1.0 | - | -
4-methyl-3-oxo-pentanoyl-ACP:NADP+ oxidoreductase | NADPH + H+ + 4-methyl-3-oxo-pentanoyl-ACP <=> NADP + 4-methyl-3-hydroxy-pentanoyl-ACP | cytosol | 1.1.1.0 | SDEN_RS16145 and SDEN_RS11895 | -
4-methyl-3-oxo-hexanoyl-ACP:NADP+ oxidoreductase | NADPH + H+ + 4-methyl-3-oxo-hexanoyl-ACP <=> NADP + 4-methyl-3-hydroxy-hexanoyl-ACP | cytosol | 1.1.1.0 | SDEN_RS16145 and SDEN_RS11895 | -
4-methyl-3-hydroxy-hexanoyl-ACP hydro-lyase | 4-methyl-3-hydroxy-hexanoyl-ACP => H2O + 4-methyl-trans-hex-2-enoyl-ACP | cytosol | 4.2.1.0 | - | -
4-methyl-trans-hex-2-enoyl-ACP:NADP+ oxidoreductase (A-specific) | NADPH + H+ + 4-methyl-trans-hex-2-enoyl-ACP => NADP + 4-methyl-hexanoyl-ACP | cytosol | 1.3.1.0 | - | -
4-methyl-hexanoyl-ACP:malonyl-[acyl-carrier-protein] C-acyltransferase (decarboxylating) | Malonyl-acyl-carrierprotein- + 4-methyl-hexanoyl-ACP => CO2 + ACP + 6-methyl-3-oxo-octanoyl-ACP | cytosol | 2.3.1.0 | SDEN_RS16210 and SDEN_RS11905 and SDEN_RS16215 and SDEN_RS11885 | -
6-methyl-3-oxo-octanoyl-ACP:NADP+ oxidoreductase | NADPH + H+ + 6-methyl-3-oxo-octanoyl-ACP <=> NADP + 6-methyl-3-hydroxy-octanoyl-ACP | cytosol | 1.1.1.0 | SDEN_RS16145 and SDEN_RS11895 | -
6-methyl-3-hydroxy-octanoyl-ACP hydro-lyase | 6-methyl-3-hydroxy-octanoyl-ACP => H2O + 6-methyl-trans-oct-2-enoyl-ACP | cytosol | 4.2.1.0 | - | -
6-methyl-trans-oct-2-enoyl-ACP:NAD+ oxidoreductase (A-specific) | NADH + H+ + 6-methyl-trans-oct-2-enoyl-ACP => NAD + 6-methyl-octanoyl-ACP | cytosol | 1.3.1.0 | - | -
6-methyl-octanoyl-ACP:malonyl-[acyl-carrier-protein] C-acyltransferase (decarboxylating) | Malonyl-acyl-carrierprotein- + 6-methyl-octanoyl-ACP => CO2 + ACP + 8-methyl-3-oxo-decanoyl-ACP | cytosol | 2.3.1.0 | SDEN_RS16210 and SDEN_RS11905 and SDEN_RS16215 and SDEN_RS11885 | -
8-methyl-3-oxo-decanoyl-ACP:NADP+ oxidoreductase | NADPH + H+ + 8-methyl-3-oxo-decanoyl-ACP <=> NADP + 8-methyl-3-hydroxy-decanoyl-ACP | cytosol | 1.1.1.0 | SDEN_RS16145 and SDEN_RS11895 | -
8-methyl-3-hydroxy-decanoyl-ACP hydro-lyase | 8-methyl-3-hydroxy-decanoyl-ACP => H2O + 8-methyl-trans-dec-2-enoyl-ACP | cytosol | 4.2.1.0 | - | -
8-methyl-trans-dec-2-enoyl-ACP:NAD+ oxidoreductase (A-specific) | NADH + H+ + 8-methyl-trans-dec-2-enoyl-ACP => NAD + 8-methyl-decanoyl-ACP | cytosol | 1.3.1.0 | - | -
8-methyl-decanoyl-ACP:malonyl-[acyl-carrier-protein] C-acyltransferase (decarboxylating) | Malonyl-acyl-carrierprotein- + 8-methyl-decanoyl-ACP => CO2 + ACP + 10-methyl-3-oxo-dodecanoyl-ACP | cytosol | 2.3.1.0 | SDEN_RS16210 and SDEN_RS11905 and SDEN_RS16215 and SDEN_RS11885 | -
10-methyl-3-oxo-dodecanoyl-ACP:NADP+ oxidoreductase | NADPH + H+ + 10-methyl-3-oxo-dodecanoyl-ACP <=> NADP + 10-methyl-3-hydroxy-dodecanoyl-ACP | cytosol | 1.1.1.0 | SDEN_RS16145 and SDEN_RS11895 | -
10-methyl-3-hydroxy-dodecanoyl-ACP hydro-lyase | 10-methyl-3-hydroxy-dodecanoyl-ACP => H2O + 10-methyl-trans-dodec-2-enoyl-ACP | cytosol | 4.2.1.0 | - | -
10-methyl-trans-dodec-2-enoyl-ACP:NADP+ oxidoreductase (A-specific) | NADPH + H+ + 10-methyl-trans-dodec-2-enoyl-ACP => NADP + 10-methyl-dodecanoyl-ACP | cytosol | 1.3.1.0 | - | -
10-methyl-dodecanoyl-ACP:malonyl-[acyl-carrier-protein] C-acyltransferase (decarboxylating) | Malonyl-acyl-carrierprotein- + 10-methyl-dodecanoyl-ACP => CO2 + ACP + 12-methyl-3-oxo-tetra-decanoyl-ACP | cytosol | 2.3.1.0 | SDEN_RS16210 and SDEN_RS11905 and SDEN_RS16215 and SDEN_RS11885 | -
12-methyl-3-oxo-tetra-decanoyl-ACP:NADP+ oxidoreductase | NADPH + H+ + 12-methyl-3-oxo-tetra-decanoyl-ACP <=> NADP + 12-methyl-3-hydroxy-tetra-decanoyl-ACP | cytosol | 1.1.1.0 | SDEN_RS16145 and SDEN_RS11895 | -
12-methyl-3-hydroxy-tetra-decanoyl-ACP hydro-lyase | 12-methyl-3-hydroxy-tetra-decanoyl-ACP => H2O + 12-methyl-trans-tetra-dec-2-enoyl-ACP | cytosol | 4.2.1.0 | - | -
12-methyl-trans-tetra-dec-2-enoyl-ACP:NAD+ oxidoreductase (A-specific) | NADH + H+ + 12-methyl-trans-tetra-dec-2-enoyl-ACP => NAD + 12-methyl-tetra-decanoyl-ACP | cytosol | 1.3.1.0 | - | -
12-methyl-tetra-decanoyl-ACP:malonyl-[acyl-carrier-protein] C-acyltransferase (decarboxylating) | Malonyl-acyl-carrierprotein- + 12-methyl-tetra-decanoyl-ACP => CO2 + ACP + 14-methyl-3-oxo-hexa-decanoyl-ACP | cytosol | 2.3.1.0 | SDEN_RS16210 and SDEN_RS11905 and SDEN_RS11885 and SDEN_RS16215 | -
14-methyl-3-oxo-hexa-decanoyl-ACP:NADP+ oxidoreductase | NADPH + H+ + 14-methyl-3-oxo-hexa-decanoyl-ACP <=> NADP + 14-methyl-3-hydroxy-hexa-decanoyl-ACP | cytosol | 1.1.1.0 | SDEN_RS16145 and SDEN_RS11895 | -
14-methyl-3-hydroxy-hexa-decanoyl-ACP hydro-lyase | 14-methyl-3-hydroxy-hexa-decanoyl-ACP => H2O + 14-methyl-trans-hexa-dec-2-enoyl-ACP | cytosol | 4.2.1.0 | - | -
14-methyl-trans-hexa-dec-2-enoyl-ACP:NADP+ oxidoreductase (A-specific) | NADPH + H+ + 14-methyl-trans-hexa-dec-2-enoyl-ACP => NADP + 14-methyl-hexa-decanoyl-ACP | cytosol | 1.3.1.0 | - | -
citrate hydroxymutase | Citrate <=> Isocitrate | cytosol | 4.2.1.3 | SDEN_RS17540 | -
DNA replication | => DNA replication | cytosol | - | SDEN_RS13035 and SDEN_RS12690 and SDEN_RS12070 and SDEN_RS00020 and SDEN_RS10165 and SDEN_RS10690 and SDEN_RS16735 and SDEN_RS00010 and SDEN_RS02550 and SDEN_RS16745 and SDEN_RS08195 and SDEN_RS00005 and SDEN_RS17210 and SDEN_RS04115 and SDEN_RS14715 and SDEN_RS12685 and SDEN_RS13045 and SDEN_RS17435 | -
rxn12008 | Isopentenyldiphosphate + all-trans-Heptaprenyl diphosphate => PPi + H+ + Farnesylfarnesylgeraniol | cytosol | 2.5.1.- | SDEN_RS15215 | -
aminopeptidase | H2O + gly-asp-L <=> Glycine + L-Aspartate | cytosol | 3.4.13.18 | SDEN_RS08115 or SDEN_RS04540 or (SDEN_RS08990 and SDEN_RS15145 and SDEN_RS12225) or SDEN_RS05265 or SDEN_RS16470 | -
Gly-Phe aminopeptidase | H2O + Gly-Phe <=> Glycine + L-Phenylalanine | cytosol | 3.4.11.2 | SDEN_RS08115 or SDEN_RS04540 or (SDEN_RS08990 and SDEN_RS15145 and SDEN_RS12225) or SDEN_RS05265 or SDEN_RS16470 | -
aminopeptidase | H2O + L-alanylglycine <=> Glycine + L-Alanine | cytosol | 3.4.13.18 | SDEN_RS08115 or SDEN_RS04540 or (SDEN_RS08990 and SDEN_RS15145 and SDEN_RS12225) or SDEN_RS05265 or SDEN_RS16470 | -
Gly-Try aminopeptidase | H2O + Gly-Tyr <=> Glycine + L-Tyrosine | cytosol | 3.4.11.2 | SDEN_RS08115 or SDEN_RS04540 or (SDEN_RS08990 and SDEN_RS15145 and SDEN_RS12225) or SDEN_RS05265 or SDEN_RS16470 | -
aminopeptidase | H2O + Gly-Gln <=> Glycine + L-Glutamine | cytosol | 3.4.13.18 | SDEN_RS08115 or SDEN_RS04540 or (SDEN_RS08990 and SDEN_RS15145 and SDEN_RS12225) or SDEN_RS05265 or SDEN_RS16470 | -
Gly-Cys aminopeptidase | H2O + Gly-Cys <=> Glycine + L-Cysteine | cytosol | 3.4.11.2 | SDEN_RS08115 or SDEN_RS04540 or (SDEN_RS08990 and SDEN_RS15145 and SDEN_RS12225) or SDEN_RS05265 or SDEN_RS16470 | -
methionyl aminopeptidase | H2O + gly-glu-L <=> L-Glutamate + Glycine | cytosol | - | SDEN_RS08115 or SDEN_RS04540 or (SDEN_RS08990 and SDEN_RS15145 and SDEN_RS12225) or SDEN_RS05265 or SDEN_RS16470 | -
10-Formyltetrahydrofolate:L-glutamate ligase (ADP-forming) | ATP + L-Glutamate + 10-Formyltetrahydrofolate => ADP + Phosphate + H+ + 10-Formyl-THF-L-glutamate | cytosol | 6.3.2.12, 6.3.2.17 | SDEN_RS07785 | -
methionyl aminopeptidase | H2O + ala-L-glu-L <=> L-Glutamate + L-Alanine | cytosol | - | SDEN_RS08115 or SDEN_RS04540 or (SDEN_RS08990 and SDEN_RS15145 and SDEN_RS12225) or SDEN_RS05265 or SDEN_RS16470 | -
4-Hydroxy-L-glutamate:2-oxoglutarate aminotransferase | 2-Oxoglutarate + 4-Hydroxy-L-glutamate <=> L-Glutamate + 4-Hydroxy-2-oxoglutarate | cytosol | 2.6.1.23 | SDEN_RS09125 and SDEN_RS08695 | -
gamma-glutamyltranspeptidase family protein | L-Glutamate + H+ + L-3-Cyanoalanine => H2O + CO2 + gamma-Glutamyl-3-aminopropiononitrile | cytosol | 2.3.2.2 | SDEN_RS08630 | -
methionyl aminopeptidase | H2O + ala-L-Thr-L <=> L-Alanine + L-Threonine | cytosol | - | SDEN_RS08115 or SDEN_RS04540 or (SDEN_RS08990 and SDEN_RS15145 and SDEN_RS12225) or SDEN_RS05265 or SDEN_RS16470 | -
aminopeptidase | H2O + Ala-Gln <=> L-Alanine + L-Glutamine | cytosol | 3.4.13.18 | SDEN_RS08115 or SDEN_RS04540 or (SDEN_RS08990 and SDEN_RS15145 and SDEN_RS12225) or SDEN_RS05265 or SDEN_RS16470 | -
aminopeptidase | H2O + ala-L-asp-L <=> L-Alanine + L-Aspartate | cytosol | 3.4.13.18 | SDEN_RS08115 or SDEN_RS04540 or (SDEN_RS08990 and SDEN_RS15145 and SDEN_RS12225) or SDEN_RS05265 or SDEN_RS16470 | -
aminopeptidase | H2O + Ala-His <=> L-Alanine + L-Histidine | cytosol | 3.4.13.18 | SDEN_RS08115 or SDEN_RS04540 or (SDEN_RS08990 and SDEN_RS15145 and SDEN_RS12225) or SDEN_RS05265 or SDEN_RS16470 | -
methionyl aminopeptidase | H2O + H+ + met-L-ala-L <=> L-Alanine + L-Methionine | cytosol | - | SDEN_RS08115 or SDEN_RS04540 or (SDEN_RS08990 and SDEN_RS15145 and SDEN_RS12225) or SDEN_RS05265 or SDEN_RS16470 | -
aminopeptidase | H2O + Gly-Met <=> Glycine + L-Methionine | cytosol | 3.4.13.18 | SDEN_RS08115 or SDEN_RS04540 or (SDEN_RS08990 and SDEN_RS15145 and SDEN_RS12225) or SDEN_RS05265 or SDEN_RS16470 | -
Gly-Leu aminopeptidase | H2O + Gly-Leu <=> Glycine + L-Leucine | cytosol | 3.4.11.2 | SDEN_RS08115 or SDEN_RS04540 or (SDEN_RS08990 and SDEN_RS15145 and SDEN_RS12225) or SDEN_RS05265 or SDEN_RS16470 | -
methionyl aminopeptidase | H2O + gly-asn-L <=> Glycine + L-Asparagine | cytosol | - | SDEN_RS08115 or SDEN_RS04540 or (SDEN_RS08990 and SDEN_RS15145 and SDEN_RS12225) or SDEN_RS05265 or SDEN_RS16470 | -
L-phenylalanine,tetrahydrobiopterin:oxygen oxidoreductase(4-hydroxylating) | O2 + L-Phenylalanine + Tetrahydrobiopterin => L-Tyrosine + 4a-Hydroxytetrahydrobiopterin | cytosol | 1.14.16.1 | SDEN_RS13510 | -
4a-hydroxytetrahydrobiopterin hydro-lyase | 4a-Hydroxytetrahydrobiopterin <=> H2O + Dihydrobiopterin | cytosol | 4.2.1.96 | SDEN_RS13505 | -
Methyltransferase | S-Adenosyl-homocysteine + H+ + 5-Methyltetrahydropteroyltri-L-glutamate <=> S-Adenosyl-L-methionine + Tetrahydropteroyltri-L-glutamate | cytosol | 2.1.1.- | SDEN_RS03800 | -
4-methyl-pentanoyl-ACP:malonyl-[acyl-carrier-protein] C-acyltransferase (decarboxylating) | Malonyl-acyl-carrierprotein- + 4-methyl-pentanoyl-ACP => CO2 + ACP + 6-methyl-3-oxo-heptanoyl-ACP | cytosol | 2.3.1.0 | SDEN_RS16210 and SDEN_RS11905 and SDEN_RS16215 and SDEN_RS11885 | -
6-methyl-3-oxo-heptanoyl-ACP:NADP+ oxidoreductase | NADPH + H+ + 6-methyl-3-oxo-heptanoyl-ACP <=> NADP + 6-methyl-3-hydroxy-heptanoyl-ACP | cytosol | 1.1.1.0 | SDEN_RS16145 and SDEN_RS11895 | -
NAD kinase (dTTP) | NAD + TTP <=> NADP + H+ + dTDP | cytosol | 2.7.1.23 | SDEN_RS13400 | -
methionyl aminopeptidase | H2O + gly-pro-L => Glycine + L-Proline | cytosol | - | SDEN_RS08115 or SDEN_RS04540 or (SDEN_RS08990 and SDEN_RS15145 and SDEN_RS12225) or SDEN_RS05265 or SDEN_RS16470 | -
(S)-2-methylbutanoyl-CoA:oxygen 2,3-oxidoreductase | O2 + 2 2-Methylbutyryl-CoA => 2 H2O + 2 Tiglyl-CoA | cytosol | 1.3.99.2 | SDEN_RS11015 and SDEN_RS09190 | -
FACOAL150(anteiso) | ATP + CoA + fa4 => PPi + AMP + fa4coa | cytosol | 6.2.1.3 | SDEN_RS15245 and SDEN_RS00375 and SDEN_RS08475 and SDEN_RS17845 and SDEN_RS05580 and SDEN_RS19435 and SDEN_RS16150 | -
6-methyl-heptanoyl-ACP:malonyl-[acyl-carrier-protein] C-acyltransferase (decarboxylating) | Malonyl-acyl-carrierprotein- + 6-methyl-heptanoyl-ACP => CO2 + ACP + 8-methyl-3-oxo-nonanoyl-ACP | cytosol | 2.3.1.0 | SDEN_RS16210 and SDEN_RS11905 and SDEN_RS11885 and SDEN_RS16215 | -
8-methyl-3-oxo-nonanoyl-ACP:NADP+ oxidoreductase | NADPH + H+ + 8-methyl-3-oxo-nonanoyl-ACP <=> NADP + 8-methyl-3-hydroxy-nonanoyl-ACP | cytosol | 1.1.1.0 | SDEN_RS16145 and SDEN_RS11895 | -
NCAIR synthetase and NCAIR mutase | ATP + H2CO3 + AIR => ADP + Phosphate + H+ + 5'-Phosphoribosyl-4-carboxy-5-aminoimidazole | cytosol | - | SDEN_RS06380 and SDEN_RS06385 | -
4-amino-5-hydroxymethyl-2-methylpyrimidine synthetase | H2O + AIR <=> 0.5 O2 + Phosphate + H+ + Glycolaldehyde + Toxopyrimidine | cytosol | - | SDEN_RS09220 | -
Acetyl-CoA:carbon-dioxide ligase (ADP-forming) | Acetyl-CoA + Carboxybiotin-carboxyl-carrier protein => Malonyl-CoA + Holo-[carboxylase] | cytosol | 6.4.1.2 | SDEN_RS15410 | -
guanylate kinase (GMP:dATP) | H+ + dATP + GMP <=> GDP + dADP | cytosol | - | SDEN_RS17825 | -
RNA transcription | => RNA transcription | cytosol | - | SDEN_RS00885 and SDEN_RS14665 and SDEN_RS19640 and SDEN_RS00890 and SDEN_RS07755 and SDEN_RS14305 and SDEN_RS14375 and SDEN_RS14720 and SDEN_RS05240 and SDEN_RS01040 | -
Ferrocytochrome-c:oxygen oxidoreductase | O2 + 4 H+ + 4 Cytochrome c2+ <=> 2 H2O + 4 Cytochrome c3+ | cytosol | 1.7.2.1, 1.9.3.1 | SDEN_RS18280 or SDEN_RS09630 or SDEN_RS18285 or SDEN_RS09635 or SDEN_RS09640 or SDEN_RS09645 or SDEN_RS18295 | -
aldehyde dehydrogenase (aminoacetaldehyde, NAD) | H2O + NAD + Aminoacetaldehyde => NADH + Glycine + 2 H+ | cytosol | - | SDEN_RS12130 and SDEN_RS05075 | -
aminopeptidase | H2O + Ala-Leu => L-Alanine + L-Leucine | cytosol | 3.4.13.18 | SDEN_RS08115 or SDEN_RS04540 or (SDEN_RS08990 and SDEN_RS15145 and SDEN_RS12225) or SDEN_RS05265 or SDEN_RS16470 | -
FACOAL170(anteiso) | ATP + CoA + fa12 => PPi + AMP + fa12coa | cytosol | 6.2.1.3 | SDEN_RS15245 and SDEN_RS00375 and SDEN_RS08475 and SDEN_RS17845 and SDEN_RS05580 and SDEN_RS19435 and SDEN_RS16150 | -
2-octaprenyl-6-methoxyphenol hydroxylase | O2 + 2-Octaprenyl-6-methoxyphenol => H2O + 2-Octaprenyl-6-methoxy-1,4-benzoquinone | cytosol | - | SDEN_RS04330 | -
Protein biosynthesis | => Protein biosynthesis | cytosol | - | SDEN_RS08910 and SDEN_RS00930 and SDEN_RS01025 and SDEN_RS00880 and SDEN_RS00875 and SDEN_RS01730 and SDEN_RS00965 and SDEN_RS00940 and SDEN_RS01045 and SDEN_RS08915 and SDEN_RS00900 and SDEN_RS11915 and SDEN_RS00975 and SDEN_RS00045 and SDEN_RS06300 and SDEN_RS00935 and SDEN_RS15210 and SDEN_RS02660 and SDEN_RS14915 and SDEN_RS10215 and SDEN_RS00945 and SDEN_RS01450 and SDEN_RS14300 and SDEN_RS00870 and SDEN_RS08120 and SDEN_RS01735 and SDEN_RS12955 and SDEN_RS02715 and SDEN_RS08200 and SDEN_RS17420 and SDEN_RS00925 and SDEN_RS05260 and SDEN_RS02720 and SDEN_RS13160 and SDEN_RS01000 and SDEN_RS09110 and SDEN_RS00990 and SDEN_RS08365 and SDEN_RS19645 and SDEN_RS01010 and SDEN_RS10720 and SDEN_RS00915 and SDEN_RS01015 and SDEN_RS00950 and SDEN_RS16255 and SDEN_RS00960 and SDEN_RS00970 and SDEN_RS00040 and SDEN_RS14600 and SDEN_RS08370 and SDEN_RS00995 and SDEN_RS00955 and SDEN_RS17440 and SDEN_RS14705 and SDEN_RS00920 and SDEN_RS00115 and SDEN_RS01030 and SDEN_RS08900 and SDEN_RS00985 and SDEN_RS04125 and SDEN_RS15205 and SDEN_RS01005 and SDEN_RS00980 and SDEN_RS14160 and SDEN_RS06555 and SDEN_RS14315 and SDEN_RS01035 and SDEN_RS14175 and SDEN_RS09850 and SDEN_RS02705 and SDEN_RS02665 and SDEN_RS00895 | -
12-methyl-tridecanoyl-ACP:malonyl-[acyl-carrier-protein] C-acyltransferase (decarboxylating) | Malonyl-acyl-carrierprotein- + 12-methyl-tridecanoyl-ACP => CO2 + ACP + 14-methyl-3-oxo-pentadecanoyl-ACP | cytosol | 2.3.1.0 | SDEN_RS16210 and SDEN_RS11905 and SDEN_RS16215 and SDEN_RS11885 | -
14-methyl-3-oxo-pentadecanoyl-ACP:NADP+ oxidoreductase | NADPH + H+ + 14-methyl-3-oxo-pentadecanoyl-ACP <=> NADP + 14-methyl-3-hydroxy-pentadecanoyl-ACP | cytosol | 1.1.1.0 | SDEN_RS16145 and SDEN_RS11895 | -
Adenosine 3',5'-bisphosphate 3'-phosphohydrolase | H2O + Adenosine 3-5-bisphosphate => Phosphate + AMP | cytosol | 3.1.3.7 | SDEN_RS01195 and SDEN_RS13590 | -
acyl-CoA dehydrogenase (decanoyl-CoA) | NADH + H+ + (2E)-Decenoyl-CoA => NAD + Decanoyl-CoA | cytosol | - | SDEN_RS11015 and SDEN_RS09190 | -
2-Acetolactate methylmutase | ALCTT <=> 2-Oxo-3-hydroxyisovalerate | cytosol | 5.4.99.3 | SDEN_RS17735 | -
3-Oxooctodecanoyl-ACP:malonyl-[acyl-carrier-protein] C-acyltransferase (decarboxylating) | hexadecanoyl-acp + Malonyl-acyl-carrierprotein- => CO2 + ACP + 3-Oxooctodecanoyl-ACP | cytosol | 2.3.1.0 | SDEN_RS16210 and SDEN_RS11905 and SDEN_RS11885 and SDEN_RS16215 | -
3-Hydroxyoctodecanoyl-ACP:NADP+ oxidoreductase | NADPH + H+ + 3-Oxooctodecanoyl-ACP <=> NADP + 3-Hydroxyoctodecanoyl-ACP | cytosol | 1.1.1.0 | SDEN_RS16145 and SDEN_RS11895 | -
rxn04132 | H2O + 5-Hydroxyisourate => CO2 + H+ + (R)-Allantoin | cytosol | - | - | -
D-mannose-6-phosphate aldose-ketose-isomerase | D-mannose-6-phosphate <=> D-fructose-6-phosphate | cytosol | 5.3.1.8 | SDEN_RS15725 | -
D-glucose-6-phosphate aldose-ketose-isomerase | D-glucose-6-phosphate <=> D-fructose-6-phosphate | cytosol | 5.3.1.9 | SDEN_RS14220 | -
FACOAL140(ISO) | ATP + CoA + fa1 => PPi + AMP + fa1coa | cytosol | 6.2.1.3 | SDEN_RS15245 and SDEN_RS00375 and SDEN_RS08475 and SDEN_RS17845 and SDEN_RS05580 and SDEN_RS19435 and SDEN_RS16150 | -
Glycerone phosphate phosphohydrolase (alkaline optimum) | H2O + Glycerone-phosphate => Phosphate + Glycerone | cytosol | 3.1.3.1, 3.1.3.2 | SDEN_RS12310 and SDEN_RS15480 | -
glycerol-3-phosphate: acyl-coa acyltransferase (16:0) | H+ + Glycerol-3-phosphate + Palmitoyl-CoA => CoA + 1-hexadecanoyl-sn-glycerol 3-phosphate | cytosol | 2.3.1.15 | SDEN_RS18265 or (SDEN_RS11910 and SDEN_RS14695) | -
palmitoyl-1-acylglycerol-3-phosphate O-acyltransferase | Palmitoyl-CoA + 1-hexadecanoyl-sn-glycerol 3-phosphate => CoA + 1,2-dihexadecanoyl-sn-glycerol 3-phosphate | cytosol | 2.3.1.51 | SDEN_RS02780 and SDEN_RS17775 | -
FACOAL170(ISO) | ATP + CoA + fa11 => PPi + AMP + fa11coa | cytosol | 6.2.1.3 | SDEN_RS15245 and SDEN_RS00375 and SDEN_RS08475 and SDEN_RS17845 and SDEN_RS05580 and SDEN_RS19435 and SDEN_RS16150 | -
FACOAL150(ISO) | ATP + CoA + fa3 => PPi + AMP + fa3coa | cytosol | 6.2.1.3 | SDEN_RS15245 and SDEN_RS00375 and SDEN_RS08475 and SDEN_RS17845 and SDEN_RS05580 and SDEN_RS19435 and SDEN_RS16150 | -
Dihydrolipoamide:NAD+ oxidoreductase | NAD + Dihydrolipoamide <=> NADH + H+ + Lipoamide | cytosol | 1.8.1.4 | SDEN_RS17560 or SDEN_RS17560 | -
acyl-CoA dehydrogenase (dodecanoyl-CoA) | NADH + H+ + (2E)-Dodecenoyl-CoA => NAD + Lauroyl-CoA | cytosol | - | SDEN_RS11015 and SDEN_RS09190 | -
rxn04133 | H2O + 5-Hydroxyisourate => CO2 + H+ + Allantoin | cytosol | - | - | -
Nitrogen:(NAD) oxidoreductase (N2O-forming) | NADH + H+ + Nitrous oxide => H2O + NAD + N2 | cytosol | 1.7.99.6 | SDEN_RS11530 | -
8-methyl-nonanoyl-ACP:malonyl-[acyl-carrier-protein] C-acyltransferase (decarboxylating) | Malonyl-acyl-carrierprotein- + 8-methyl-nonanoyl-ACP => CO2 + ACP + 10-methyl-3-oxo-undecanoyl-ACP | cytosol | 2.3.1.0 | SDEN_RS16210 and SDEN_RS11905 and SDEN_RS11885 and SDEN_RS16215 | -
10-methyl-3-oxo-undecanoyl-ACP:NADP+ oxidoreductase | NADPH + H+ + 10-methyl-3-oxo-undecanoyl-ACP <=> NADP + 10-methyl-3-hydroxy-undecanoyl-ACP | cytosol | 1.1.1.0 | SDEN_RS16145 and SDEN_RS11895 | -
protein-dithiol:NADP+ oxidoreductase | NADP + Protein dithiol <=> NADPH + H+ + Protein disulfide | cytosol | 1.8.1.8 | SDEN_RS02210 | -
Cystathionine L-homocysteine-lyase (deaminating) | H2O + Cystathionine => NH3 + Pyruvate + Homocysteine | cytosol | 4.4.1.8 | SDEN_RS11995 | -
2-Acetolactate pyruvate-lyase (carboxylating) | TPP + ALCTT <=> Pyruvate + 2-Hydroxyethyl-ThPP | cytosol | 2.2.1.6 | SDEN_RS11055 and SDEN_RS17730 and SDEN_RS11050 and SDEN_RS17725 | -
(S)-2-Aceto-2-hydroxybutanoate pyruvate-lyase (carboxylating) | 2-Oxobutyrate + 2-Hydroxyethyl-ThPP <=> TPP + 2-Aceto-2-hydroxybutanoate | cytosol | 2.2.1.6 | SDEN_RS11050 and SDEN_RS17730 and SDEN_RS11055 and SDEN_RS17725 | -
10-methyl-undecanoyl-ACP:malonyl-[acyl-carrier-protein] C-acyltransferase (decarboxylating) | Malonyl-acyl-carrierprotein- + 10-methyl-undecanoyl-ACP => CO2 + ACP + 12-methyl-3-oxo-tridecanoyl-ACP | cytosol | 2.3.1.0 | SDEN_RS16210 and SDEN_RS11905 and SDEN_RS11885 and SDEN_RS16215 | -
12-methyl-3-oxo-tridecanoyl-ACP:NADP+ oxidoreductase | NADPH + H+ + 12-methyl-3-oxo-tridecanoyl-ACP <=> NADP + 12-methyl-3-hydroxy-tridecanoyl-ACP | cytosol | 1.1.1.0 | SDEN_RS16145 and SDEN_RS11895 | -
stearoyl-cardiolipin synthase | 2 Phosphatidylglycerol dioctadecanoyl => Glycerol + Stearoylcardiolipin (B. subtilis) | cytosol | - | - | -
menaquinone biosynthesis protein-related | 2-Oxoglutarate + H+ + Isochorismate => CO2 + Pyruvate + SHCHC | cytosol | 2.5.1.64, 4.1.1.71, 4.1.3.- | - | -
S-Adenosyl-L-methionine hydrolase | H+ + 5-Methylthioadenosine + L-Homoserine => H2O + S-Adenosyl-L-methionine | cytosol | 3.3.1.2 | - | -
peptide-methionine:thioredoxin-disulfide S-oxidoreductase | H2O + trdox + Peptide-L-methionine <=> trdrd + Peptide-L-methionine (R)-S-oxide | cytosol | 1.8.4.12 | SDEN_RS11950 | -
hydrogen peroxide reductase (thioredoxin) | H2O2 + trdrd => 2 H2O + trdox | cytosol | 1.11.1.- | SDEN_RS02365 | -